One subsystem of Path2Models BMID000000140958, a genome-scale metabolic model of Staphylothermus hellenicus (strain DSM 12710 / JCM 10830 / BK20S6-10-b1 / P8): 2 reactions and 2 genes.
The model assigns no subsystems; reactions are grouped by the KEGG pathway of their KEGG reaction, so a group may be only a fragment of its pathway. Arrows are two-way because the pipeline did not curate directions.

1. acetyl-CoA:acetoacetyl-CoA C-acetyltransferase (thioester-hydrolysing, carboxymethyl-forming), EC 2.3.3.10, 4.1.3.5
   H(+) + CoA + (3S)-3-hydroxy-3-methylglutaryl-CoA(5-) ⇌ acetoacetyl-CoA(4-) + H2O + acetyl-CoA(4-)  (intracellular)
   Genes: SHELL_RS05395 [Shell_1112]

2. Acetyl-CoA:acetyl-CoA C-acetyltransferase, EC 2.3.1.16, 2.3.1.9
   CoA + acetoacetyl-CoA(4-) ⇌ 2 acetyl-CoA(4-)  (intracellular)
   Genes: SHELL_RS04980 [Shell_1024]

Genes: SHELL_RS04980, SHELL_RS05395

Subsystem: Synthesis and degradation of ketone bodies